Inositol phosphate metabolism in Yarrowia lipolytica CLIB122
Subsystem of blankName (bioengtaltech/eciYali5-GEM), a genome-scale metabolic model of Yarrowia lipolytica CLIB122. It holds 64 reactions and 26 genes.

reaction | equation | compartment | EC | gene rule | PMID
1059u: phosphatidylinositol 4-kinase | ATP + 1-phosphatidyl-1D-myo-inositol → 1-phosphatidyl-1D-myo-inositol 4-phosphate + ADP + H+_p+1 | vacuolar membrane | - | YALI0A02453g | -
2462g: lysoPI acyltransferase, ER membrane | sn-2-acyl-1-lysophosphatidylinositol + acyl-CoA ⇌ 1-phosphatidyl-1D-myo-inositol + coenzyme A | endoplasmic reticulum membrane | - | YALI0F02937g | -
3082g: PI 4,5-P2 phospholipase C | 1-phosphatidyl-1D-myo-inositol 4,5-bisphosphate + H2O → H+_p+1 + diglyceride + 1D-myo-inositol 1,4,5-trisphosphate | cytoplasm | - | YALI0C04180g | -
358: diphosphoinositol-1,3,4,6-tetrakisphosphate synthase | 5 H+_p+1 + ATP + 2 phosphate + myo-inositol 1,3,4,5,6-pentakisphosphate → ADP + 5,6-bis(diphospho)-1D-myo-inositol tetrakisphosphate + 2 H2O | cytoplasm | - | YALI0F14025g | -
357: diphosphoinositol-1,3,4,6-tetrakisphosphate diphosphohydrolase | 5,6-bis(diphospho)-1D-myo-inositol tetrakisphosphate + 3 H2O → 6 H+_p+1 + 3 phosphate + myo-inositol 1,3,4,5,6-pentakisphosphate | cytoplasm | - | YALI0A04675g | -
73: 4PP-IP5 depyrophosphorylation to IP6 | 4-diphospho-1D-myo-inositol pentakisphosphate + H2O ⇌ 2 H+_p+1 + myo-inositol hexakisphosphate + phosphate | cytoplasm | - | YALI0B13464g or YALI0A04675g | -
74: 4PP-IP5 pyrophosphorylation to 4,5-PP2-IP4 | 2 H+_p+1 + 4-diphospho-1D-myo-inositol pentakisphosphate + ATP → 4,5-bis(diphospho)-1D-myo-inositol tetrakisphosphate + ADP + H2O | cytoplasm | - | YALI0F14025g | -
88: 5PP-IP5 pyrophosphorylation to 4,5-PP2-IP4 | 2 H+_p+1 + 5-diphospho-1D-myo-inositol pentakisphosphate + phosphate ⇌ 4,5-bis(diphospho)-1D-myo-inositol tetrakisphosphate + H2O | cytoplasm | - | YALI0B13464g | -
83: 5-diphosphoinositol-1,2,3,4,6-pentakisphosphate synthase | H+_p+1 + myo-inositol hexakisphosphate + ATP → ADP + 5-diphospho-1D-myo-inositol pentakisphosphate | cytoplasm | - | YALI0F14025g | -
82: 5-diphosphoinositol-1,2,3,4,6-pentakisphosphate diphosphohydrolase | 5-diphospho-1D-myo-inositol pentakisphosphate + H2O → 2 H+_p+1 + myo-inositol hexakisphosphate + phosphate | cytoplasm | - | YALI0A04675g | -
89: 5PP-IP5 pyrophosphorylation to 5,6-PP2-IP4 | 2 H+_p+1 + 5-diphospho-1D-myo-inositol pentakisphosphate + phosphate ⇌ 5,6-bis(diphospho)-1D-myo-inositol tetrakisphosphate + H2O | cytoplasm | - | YALI0B13464g | -
92: 6PP-IP5 depyrophosphorylation to IP6 | 6-diphospho-1D-myo-inositol pentakisphosphate + H2O ⇌ 2 H+_p+1 + myo-inositol hexakisphosphate + phosphate | cytoplasm | - | YALI0B13464g or YALI0A04675g | -
93: 6PP-IP5 pyrophosphorylation to 5,6-PP2-IP4 | 2 H+_p+1 + ATP + 6-diphospho-1D-myo-inositol pentakisphosphate → ADP + 5,6-bis(diphospho)-1D-myo-inositol tetrakisphosphate + H2O | cytoplasm | - | YALI0F14025g | -
3128g: PI 3-P phosphatase | H2O + 1-phosphatidyl-1D-myo-inositol 3-phosphate → phosphate + 1-phosphatidyl-1D-myo-inositol | endoplasmic reticulum membrane | - | YALI0D05995g | -
3136g: PI 3-P phosphatase | H2O + 1-phosphatidyl-1D-myo-inositol 3-phosphate → phosphate + 1-phosphatidyl-1D-myo-inositol | Golgi membrane | - | YALI0D05995g | -
576u: inositolphosphotransferase | mannosylinositol phosphorylceramide A (C24) [Golgi] + 1-phosphatidyl-1D-myo-inositol [Golgi membrane] → inositol phosphomannosylinositol phosphoceramide A (C24) [Golgi] + diglyceride [Golgi membrane] | several | - | YALI0E16434g | - Closed in the default model.
577u: inositolphosphotransferase | mannosylinositol phosphorylceramide A (C26) [Golgi] + 1-phosphatidyl-1D-myo-inositol [Golgi membrane] → inositol phosphomannosylinositol phosphoceramide A (C26) [Golgi] + diglyceride [Golgi membrane] | several | - | YALI0E16434g | - Closed in the default model.
578u: inositolphosphotransferase | mannosylinositol phosphorylceramide B' (C24) [Golgi] + 1-phosphatidyl-1D-myo-inositol [Golgi membrane] → inositol phosphomannosylinositol phosphoceramide B' (C24) [Golgi] + diglyceride [Golgi membrane] | several | - | YALI0E16434g | - Closed in the default model.
579u: inositolphosphotransferase | mannosylinositol phosphorylceramide B' (C26) [Golgi] + 1-phosphatidyl-1D-myo-inositol [Golgi membrane] → inositol phosphomannosylinositol phosphoceramide B' (C26) [Golgi] + diglyceride [Golgi membrane] | several | - | YALI0E16434g | - Closed in the default model.
580u: inositolphosphotransferase | mannosylinositol phosphorylceramide B (C24) [Golgi] + 1-phosphatidyl-1D-myo-inositol [Golgi membrane] → inositol phosphomannosylinositol phosphoceramide B (C24) [Golgi] + diglyceride [Golgi membrane] | several | - | YALI0E16434g | - Closed in the default model.
581u: inositolphosphotransferase | mannosylinositol phosphorylceramide B (C26) [Golgi] + 1-phosphatidyl-1D-myo-inositol [Golgi membrane] → inositol phosphomannosylinositol phosphoceramide B (C26) [Golgi] + diglyceride [Golgi membrane] | several | - | YALI0E16434g | - Closed in the default model.
582u: inositolphosphotransferase | mannosylinositol phosphorylceramide C (C24) [Golgi] + 1-phosphatidyl-1D-myo-inositol [Golgi membrane] → inositol phosphomannosylinositol phosphoceramide C (C24) [Golgi] + diglyceride [Golgi membrane] | several | - | YALI0E16434g | - Closed in the default model.
583u: inositolphosphotransferase | mannosylinositol phosphorylceramide C (C26) [Golgi] + 1-phosphatidyl-1D-myo-inositol [Golgi membrane] → inositol phosphomannosylinositol phosphoceramide C (C26) [Golgi] + diglyceride [Golgi membrane] | several | - | YALI0E16434g | - Closed in the default model.
584u: inositolphosphotransferase | mannosylinositol phosphorylceramide D (C24) [Golgi] + 1-phosphatidyl-1D-myo-inositol [Golgi membrane] → inositol phosphomannosylinositol phosphoceramide D (C24) [Golgi] + diglyceride [Golgi membrane] | several | - | YALI0E16434g | - Closed in the default model.
585u: inositolphosphotransferase | mannosylinositol phosphorylceramide D (C26) [Golgi] + 1-phosphatidyl-1D-myo-inositol [Golgi membrane] → inositol phosphomannosylinositol phosphoceramide D (C26) [Golgi] + diglyceride [Golgi membrane] | several | - | YALI0E16434g | - Closed in the default model.
586u: IPC synthase | ceramide-2'-(C24) [Golgi] + 1-phosphatidyl-1D-myo-inositol [Golgi membrane] → diglyceride [Golgi membrane] + inositol-P-ceramide B'-(C24) [Golgi] | several | - | YALI0E16434g | - Closed in the default model.
587u: IPC synthase | ceramide-2'-(C26) [Golgi] + 1-phosphatidyl-1D-myo-inositol [Golgi membrane] → diglyceride [Golgi membrane] + inositol-P-ceramide B'-(C26) [Golgi] | several | - | YALI0E16434g | - Closed in the default model.
588u: IPC synthase | ceramide-3-(C24) [Golgi] + 1-phosphatidyl-1D-myo-inositol [Golgi membrane] → diglyceride [Golgi membrane] + inositol-P-ceramide C-(C24) [Golgi] | several | - | YALI0E16434g | - Closed in the default model.
589u: IPC synthase | ceramide-3-(C26) [Golgi] + 1-phosphatidyl-1D-myo-inositol [Golgi membrane] → diglyceride [Golgi membrane] + inositol-P-ceramide C-(C26) [Golgi] | several | - | YALI0E16434g | - Closed in the default model.
590u: IPC synthase | ceramide-1-(C24) [Golgi] + 1-phosphatidyl-1D-myo-inositol [Golgi membrane] → diglyceride [Golgi membrane] + inositol-P-ceramide A-(C24) [Golgi] | several | - | YALI0E16434g | - Closed in the default model.
591u: IPC synthase | ceramide-1-(C26) [Golgi] + 1-phosphatidyl-1D-myo-inositol [Golgi membrane] → diglyceride [Golgi membrane] + inositol-P-ceramide A-(C26) [Golgi] | several | - | YALI0E16434g | - Closed in the default model.
592u: IPC synthase | ceramide-2-(C24) [Golgi] + 1-phosphatidyl-1D-myo-inositol [Golgi membrane] → diglyceride [Golgi membrane] + inositol-P-ceramide B-(C24) [Golgi] | several | - | YALI0E16434g | - Closed in the default model.
593u: IPC synthase | ceramide-2-(C26) [Golgi] + 1-phosphatidyl-1D-myo-inositol [Golgi membrane] → diglyceride [Golgi membrane] + inositol-P-ceramide B-(C26) [Golgi] | several | - | YALI0E16434g | - Closed in the default model.
594u: IPC synthase | ceramide-4-(C24) [Golgi] + 1-phosphatidyl-1D-myo-inositol [Golgi membrane] → diglyceride [Golgi membrane] + inositol-P-ceramide D-(C24) [Golgi] | several | - | YALI0E16434g | - Closed in the default model.
595u: IPC synthase | ceramide-4-(C26) [Golgi] + 1-phosphatidyl-1D-myo-inositol [Golgi membrane] → diglyceride [Golgi membrane] + inositol-P-ceramide D-(C26) [Golgi] | several | - | YALI0E16434g | - Closed in the default model.
866u: phosphatidylinositol 4-kinase | ATP + 1-phosphatidyl-1D-myo-inositol → ADP + 1-phosphatidyl-1D-myo-inositol 4-phosphate + H+_p+1 | Golgi membrane | - | YALI0B02376g or YALI0E15180g | -
3168g: PI 4-P phosphatase | H2O + 1-phosphatidyl-1D-myo-inositol 4-phosphate → phosphate + 1-phosphatidyl-1D-myo-inositol | Golgi membrane | - | YALI0D05995g | -
3184g: PI 3,5-P2 phosphatase | 1-phosphatidyl-1D-myo-inositol 3,5-bisphosphate + H2O → 1-phosphatidyl-1D-myo-inositol 3-phosphate + phosphate | cytoplasm | - | YALI0D06413g | -
3120g: PI 3-P phosphatase | 1-phosphatidyl-1D-myo-inositol 3-phosphate + H2O → 1-phosphatidyl-1D-myo-inositol + phosphate | cytoplasm | - | YALI0D06413g | -
3200g: PI 4,5-P2 phosphatase | 1-phosphatidyl-1D-myo-inositol 4,5-bisphosphate + H2O → 1-phosphatidyl-1D-myo-inositol 4-phosphate + phosphate | cytoplasm | - | YALI0D06413g | -
3152g: PI 4-P phosphatase | 1-phosphatidyl-1D-myo-inositol 4-phosphate + H2O → 1-phosphatidyl-1D-myo-inositol + phosphate | cytoplasm | - | YALI0D06413g | -
3208g: PI 4,5-P2 phosphatase | H2O + 1-phosphatidyl-1D-myo-inositol 4,5-bisphosphate → phosphate + 1-phosphatidyl-1D-myo-inositol 4-phosphate | endoplasmic reticulum membrane | - | YALI0F12177g | -
3160g: PI 4-P phosphatase | H2O + 1-phosphatidyl-1D-myo-inositol 4-phosphate → phosphate + 1-phosphatidyl-1D-myo-inositol | endoplasmic reticulum membrane | - | YALI0D05995g | -
758: myo-inositol-1-phosphate synthase | D-glucose 6-phosphate → 1D-myo-inositol 1-phosphate | cytoplasm | - | YALI0B04312g | -
757: myo-inositol 1-phosphatase | H2O + 1D-myo-inositol 1-phosphate → phosphate + myo-inositol | cytoplasm | - | YALI0D04378g | -
867u: phosphatidylinositol 4-kinase | 1-phosphatidyl-1D-myo-inositol + ATP → 1-phosphatidyl-1D-myo-inositol 4-phosphate + H+_p+1 + ADP | nucleus | - | YALI0B02376g | -
876u: phosphatidylinositol-4-phosphate 5-kinase | 1-phosphatidyl-1D-myo-inositol 4-phosphate + ATP → 1-phosphatidyl-1D-myo-inositol 4,5-bisphosphate + H+_p+1 + ADP | nucleus | - | YALI0F23573g | -
3090g: PI 4,5-P2 phospholipase C | 1-phosphatidyl-1D-myo-inositol 4,5-bisphosphate + H2O → diglyceride + H+_p+1 + 1D-myo-inositol 1,4,5-trisphosphate | nucleus | - | YALI0C04180g | -
571: inositol-1,3,4,5,6-pentakisphosphate 2-kinase | ATP + H+_p+1 + myo-inositol 1,3,4,5,6-pentakisphosphate → ADP + myo-inositol hexakisphosphate | nucleus | - | YALI0E07161g | -
572: inositol-1,3,4,5-triphosphate 6-kinase, nucleus | ATP + H+_p+1 + 1D-myo-inositol 1,3,4,5-tetrakisphosphate → myo-inositol 1,3,4,5,6-pentakisphosphate + ADP | nucleus | - | YALI0B11286g | -
573: inositol-1,4,5,6- tetrakisphosphate 3-kinase, nucleus | ATP + H+_p+1 + 1D-myo-inositol 1,4,5,6-tetrakisphosphate → myo-inositol 1,3,4,5,6-pentakisphosphate + ADP | nucleus | - | YALI0B11286g | -
574: inositol-1,4,5-triphosphate 6-kinase, nucleus | ATP + H+_p+1 + 1D-myo-inositol 1,4,5-trisphosphate → ADP + 1D-myo-inositol 1,4,5,6-tetrakisphosphate | nucleus | - | YALI0B11286g | -
575: inositol-1,4,5-trisphosphate 3-kinase, nucleus | ATP + H+_p+1 + 1D-myo-inositol 1,4,5-trisphosphate → ADP + 1D-myo-inositol 1,3,4,5-tetrakisphosphate | nucleus | - | YALI0B11286g | -
923: phosphatidylinositol 3-kinase | ATP + 1-phosphatidyl-1D-myo-inositol → 1-phosphatidyl-1D-myo-inositol 3-phosphate + ADP + H+_p+1 | vacuolar membrane | - | YALI0F09559g | -
10: 1-phosphatidylinositol-3-phosphate 5-kinase | 1-phosphatidyl-1D-myo-inositol 3-phosphate + ATP → 1-phosphatidyl-1D-myo-inositol 3,5-bisphosphate + ADP + H+_p+1 | vacuolar membrane | - | YALI0E29161g | -
3216g: PI 3,5-P2 phosphatase | H2O + 1-phosphatidyl-1D-myo-inositol 3,5-bisphosphate → 1-phosphatidyl-1D-myo-inositol 3-phosphate + phosphate | vacuolar membrane | - | YALI0E33099g and YALI0B22682g | -
11: 1-phosphatidylinositol-3-phosphate 5-kinase | 1-phosphatidyl-1D-myo-inositol 3-phosphate + ATP → 1-phosphatidyl-1D-myo-inositol 3,5-bisphosphate + ADP + H+_p+1 | cell envelope | - | YALI0F23573g | -
3176g: PI 3,5-P2 phosphatase | H2O + 1-phosphatidyl-1D-myo-inositol 3,5-bisphosphate → phosphate + 1-phosphatidyl-1D-myo-inositol 3-phosphate | cell envelope | - | YALI0D06413g | -
3112g: PI 3-P phosphatase | H2O + 1-phosphatidyl-1D-myo-inositol 3-phosphate → phosphate + 1-phosphatidyl-1D-myo-inositol | cell envelope | - | YALI0D06413g | -
1246u: phosphatidylinositol 4-kinase | 1-phosphatidyl-1D-myo-inositol + ATP → 1-phosphatidyl-1D-myo-inositol 4-phosphate + ADP + H+_p+1 | cell envelope | - | YALI0E28153g or YALI0A02453g | -
1247u: phosphatidylinositol-4-phosphate 5-kinase | 1-phosphatidyl-1D-myo-inositol 4-phosphate + ATP → 1-phosphatidyl-1D-myo-inositol 4,5-bisphosphate + ADP + H+_p+1 | cell envelope | - | YALI0F23573g | -
3192g: PI 4,5-P2 phosphatase | H2O + 1-phosphatidyl-1D-myo-inositol 4,5-bisphosphate → phosphate + 1-phosphatidyl-1D-myo-inositol 4-phosphate | cell envelope | - | YALI0D06413g | -
3144g: PI 4-P phosphatase | H2O + 1-phosphatidyl-1D-myo-inositol 4-phosphate → phosphate + 1-phosphatidyl-1D-myo-inositol | cell envelope | - | YALI0D06413g | -
3070g: PI phospholipase B | H2O + 1-phosphatidyl-1D-myo-inositol → fatty acid + 1-acylglycerophosphoinositol + H+_p+1 | cell envelope | - | YALI0E16060g or YALI0D08206g or YALI0B01771g or YALI0E22462g | -

Genes: YALI0E29161g, YALI0A02453g, YALI0F23573g, YALI0E28153g, YALI0F02937g, YALI0E16060g, YALI0D08206g, YALI0B01771g, YALI0E22462g, YALI0C04180g, YALI0D06413g, YALI0D05995g, YALI0F12177g, YALI0E33099g, YALI0B22682g, YALI0A04675g, YALI0F14025g, YALI0E07161g, YALI0B11286g, YALI0E16434g, YALI0B13464g, YALI0D04378g, YALI0B04312g, YALI0B02376g, YALI0E15180g, YALI0F09559g